One subsystem of output_pathwaytools_ec042 (PaulineGHG/aucomana), a genome-scale metabolic model of an organism or community that the file does not name: 8 reactions and 10 genes.

- 2-oxoglutarate + N-acetyl-L-ornithine ⇌ N-acetyl-L-glutamate 5-semialdehyde + L-glutamate in the cytosol. acetylornithine/succinyldiaminopimelate aminotransferase, encoded by EC042_3622.
- N-acetyl-L-glutamate 5-semialdehyde + NADP+ + phosphate ⇌ H+ + N-acetylglutamyl-phosphate + NADPH in the cytosol. N-acetyl-gamma-glutamyl-phosphate reductase, encoded by EC042_4333.
- N-acetyl-L-glutamate + ATP ⇌ N-acetylglutamyl-phosphate + ADP in the cytosol. acetylglutamate kinase, encoded by EC042_4334.
- L-glutamate + acetyl-CoA ⇌ H+ + N-acetyl-L-glutamate + CoA in the cytosol. amino-acid acetyltransferase (N-acetylglutamate synthase), encoded by EC042_3014.
- 2 ATP + hydrogencarbonate + L-glutamine + H2O → L-glutamate + carbamoyl phosphate + 2 ADP + phosphate + 2 H+ in the cytosol. carbamoyl-phosphate synthase, encoded by (EC042_0035) or (EC042_0034).
- L-ornithine + carbamoyl phosphate ⇌ H+ + L-citrulline + phosphate in the cytosol. ornithine carbamoyltransferase subunit I, encoded by (EC042_4729) or (EC042_3081).
- L-aspartate + ATP + L-citrulline → H+ + L-arginino-succinate + diphosphate + AMP in the cytosol. argininosuccinate synthetase, encoded by EC042_3463.
- L-arginino-succinate ⇌ fumarate + L-arginine in the cytosol. argininosuccinate lyase, encoded by EC042_4335.

Subsystem: L-arginine biosynthesis II (acetyl cycle)